Path2Models BMID000000142458: Inositol phosphate metabolism
Organism: Propionibacterium acnes ATCC 11828
8 reactions and 6 genes.
The model assigns no subsystems; reactions are grouped by the KEGG pathway of their KEGG reaction, so a group may be only a fragment of its pathway. Arrows are two-way because the pipeline did not curate directions.

- glycerone phosphate <=> D-glyceraldehyde 3-phosphate in the intracellular. D-glyceraldehyde-3-phosphate aldose-ketose-isomerase (EC 5.3.1.1), encoded by TIIST44_10385.
- H(+) + 3D-3,5/4-trihydroxycyclohexane-1,2-dione + H2O <=> 2,4,6/3,5-pentahydroxycyclohexanone in the intracellular. 2,4,6/3,5-Pentahydroxycyclohexanone hydro-lyase (EC 4.2.1.44), encoded by TIIST44_07095.
- H(+) + NADH(2-) + 2,4,6/3,5-pentahydroxycyclohexanone <=> myo-inositol + NAD(+) in the intracellular. myo-Inositol:NAD+ 2-oxidoreductase (EC 1.1.1.18), encoded by TIIST44_07100.
- CoA + 3-oxopropanoate + NAD(+) <=> NADH(2-) + CO(2) + acetyl-CoA(4-) in the intracellular. 3-Oxopropanoate:NAD+ oxidoreductase (decarboxylating, CoA-acetylating) (EC 1.2.1.-, 1.2.1.18, 1.2.1.27), encoded by TIIST44_07050.
- CO(2) + acetyl-CoA(4-) + NADPH <=> CoA + 3-oxopropanoate + NADP(+) in the intracellular. 3-Oxopropanoate:NADP+ oxidoreductase (decarboxylating, CoA-acetylating) (EC 1.2.1.-, 1.2.1.18), encoded by TIIST44_07050.
- H(+) + NADH(2-) + 2D-2,3,5/4,6-pentahydroxycyclohexanone <=> 1D-chiro-inositol + NAD(+) in the intracellular. D-chiro-inositol:NAD+ oxidoreductase (EC 1.1.1.18, 1.1.1.n6), encoded by TIIST44_07100.
- H(+) + 3D-3,5/4-trihydroxycyclohexane-1,2-dione + H2O <=> H(+) + 5-deoxy-D-glucuronate in the intracellular. 3D-(3,5/4)-Trihydroxycyclohexane-1,2-dione acylhydrolase (decyclizing) (EC 3.7.1.-, 3.7.1.n2), encoded by TIIST44_07040.
- 5-dehydro-2-deoxy-D-gluconate <=> 5-deoxy-D-glucuronate in the intracellular. 5-Deoxy-glucuranate isomerase (EC 5.3.1.-, 5.3.1.n1), encoded by TIIST44_07035.

Genes: TIIST44_10385, TIIST44_07050, TIIST44_07100, TIIST44_07095, TIIST44_07040, TIIST44_07035